A KEGG organism pathway
Organism: Actinoplanes sp. OR16 (Prokaryotes > Bacteria > Actinomycetota > Actinoplanes)
Derived from the reference map by orthology, which does not show that the pathway is active here.
Only part of this genome's gene assignments is listed here.

[Reaction sequence 1 (genes listed for only part of it)]
(1) Sulfur-carrier protein => Adenylyl-[sulfur-carrier protein]. Reaction R07459.
(2) Adenylyl-[sulfur-carrier protein] => Thiocarboxy-[sulfur-carrier protein]. Reaction R07461.
(3) New starting compound: Glycine => Iminoglycine. Glycine + Oxygen <=> Iminoglycine + Hydrogen peroxide (R07463, EC 1.4.3.19). Catalysed by glycine oxidase: thiO (ACTI_27170).
(4) 1-Deoxy-D-xylulose 5-phosphate + Iminoglycine + Thiocarboxy-[sulfur-carrier protein] => 2-[(2R,5Z)-2-Carboxy-4-methylthiazol-5(2H)-ylidene]ethyl phosphate. 1-Deoxy-D-xylulose 5-phosphate + Iminoglycine + Thiocarboxy-[sulfur-carrier protein] <=> 2-[(2R,5Z)-2-Carboxy-4-methylthiazol-5(2H)-ylidene]ethyl phosphate + Sulfur-carrier protein + 2 H2O (R10247, EC 2.8.1.10). Catalysed by thiazole synthase: thiG (ACTI_27190).
(5) 2-[(2R,5Z)-2-Carboxy-4-methylthiazol-5(2H)-ylidene]ethyl phosphate => 2-(2-Carboxy-4-methylthiazol-5-yl)ethyl phosphate. Reaction R09977.
(6) New starting compound: Aminoimidazole ribotide => 4-Amino-2-methyl-5-(phosphooxymethyl)pyrimidine. Aminoimidazole ribotide + S-Adenosyl-L-methionine <=> 4-Amino-2-methyl-5-(phosphooxymethyl)pyrimidine + 5'-Deoxyadenosine + L-Methionine + Formate + CO (R03472, EC 4.1.99.17). Catalysed by phosphomethylpyrimidine synthase: thiC (ACTI_27220).
(7) 4-Amino-2-methyl-5-(phosphooxymethyl)pyrimidine => 4-Amino-5-hydroxymethyl-2-methylpyrimidine diphosphate. ATP + 4-Amino-2-methyl-5-(phosphooxymethyl)pyrimidine <=> ADP + 4-Amino-5-hydroxymethyl-2-methylpyrimidine diphosphate (R04509, EC 2.7.4.7). Catalysed by hydroxymethylpyrimidine/phosphomethylpyrimidine kinase: ACTI_27210.
(8) 4-Amino-5-hydroxymethyl-2-methylpyrimidine diphosphate + 2-(2-Carboxy-4-methylthiazol-5-yl)ethyl phosphate => Thiamin monophosphate. 4-Amino-5-hydroxymethyl-2-methylpyrimidine diphosphate + 2-(2-Carboxy-4-methylthiazol-5-yl)ethyl phosphate <=> Thiamin monophosphate + Diphosphate + CO2 (R10712, EC 2.5.1.3). Catalysed by thiamine-phosphate pyrophosphorylase: thiE_1 (ACTI_27160), thiE_2 (ACTI_27200).
(9) Thiamin monophosphate => Thiamin diphosphate. ATP + Thiamin monophosphate <=> ADP + Thiamin diphosphate (R00617, EC 2.7.4.16). Catalysed by thiamine-monophosphate kinase: thiL (ACTI_10970).

[Reaction sequence 2 (genes listed for only part of it)]
(1) 5-(2-Hydroxyethyl)-4-methylthiazole => 4-Methyl-5-(2-phosphooxyethyl)thiazole. Reaction R04448.
(2) New starting compound: 4-Amino-5-hydroxymethyl-2-methylpyrimidine => 4-Amino-2-methyl-5-(phosphooxymethyl)pyrimidine. ATP + 4-Amino-5-hydroxymethyl-2-methylpyrimidine <=> ADP + 4-Amino-2-methyl-5-(phosphooxymethyl)pyrimidine (R03471, EC 2.7.1.49). Catalysed by hydroxymethylpyrimidine/phosphomethylpyrimidine kinase: ACTI_27210.
(3) 4-Amino-2-methyl-5-(phosphooxymethyl)pyrimidine => 4-Amino-5-hydroxymethyl-2-methylpyrimidine diphosphate. Reaction R04509 (ACTI_27210), as in step 7 of reaction sequence 1.
(4) 4-Amino-5-hydroxymethyl-2-methylpyrimidine diphosphate + 4-Methyl-5-(2-phosphooxyethyl)thiazole => Thiamin monophosphate. 4-Amino-5-hydroxymethyl-2-methylpyrimidine diphosphate + 4-Methyl-5-(2-phosphooxyethyl)thiazole <=> Diphosphate + Thiamin monophosphate (R03223, EC 2.5.1.3). Catalysed by thiamine-phosphate pyrophosphorylase: thiE_1, thiE_2.

[Further reactions]
  Thiamin monophosphate => Thiamine. Thiamin monophosphate + H2O <=> Thiamine + Orthophosphate (R02135, EC 3.1.3.1, 3.1.3.100). Catalysed by alkaline phosphatase: phoA (ACTI_84370); ribosome biogenesis GTPase / thiamine phosphate phosphatase: rsgA_1 (ACTI_13170), rsgA_2 (ACTI_37190).
  Thiamin diphosphate => Thiamin monophosphate. Thiamin diphosphate + H2O <=> Thiamin monophosphate + Orthophosphate (R00615, EC 3.6.1.-). Catalysed by ribosome biogenesis GTPase / thiamine phosphate phosphatase: rsgA_1, rsgA_2.
  Thiamin diphosphate => Thiamin triphosphate. Thiamin diphosphate + ADP <=> Thiamin triphosphate + AMP (R11319, EC 2.7.4.3). Catalysed by adenylate kinase: adk_1 (ACTI_01250), adk_2 (ACTI_27030), adk_3 (ACTI_61890).
  D-Glyceraldehyde 3-phosphate + Pyruvate => 1-Deoxy-D-xylulose 5-phosphate. Pyruvate + D-Glyceraldehyde 3-phosphate <=> 1-Deoxy-D-xylulose 5-phosphate + CO2 (R05636, EC 2.2.1.7). Catalysed by 1-deoxy-D-xylulose-5-phosphate synthase: dxs (ACTI_08730).
  [Enzyme]-cysteine + L-Cysteine => [Enzyme]-S-sulfanylcysteine. [Enzyme]-cysteine + L-Cysteine <=> [Enzyme]-S-sulfanylcysteine + L-Alanine (R07460, EC 2.8.1.7). Catalysed by cysteine desulfurase: iscS (ACTI_11560), ACTI_35160.

This pathway is Thiamine metabolism - Actinoplanes sp. OR16.
KEGG pathway acte00730
Class: Metabolism > Metabolism of cofactors and vitamins
